One subsystem of AGORA2 Cutibacterium acnes HL059PA1, a genome-scale metabolic model of Cutibacterium acnes HL059PA1, version 2.01: 4 reactions and 3 genes.

1. Dimethylallyltranstransferase, EC 2.5.1.1
   Dimethylallyl diphosphate + Isopentenyl diphosphate -> Geranyl diphosphate + Diphosphate  (cytosol)
   Genes: unknown genes and HMPREF9589_RS04755

2. Geranyltranstransferase, EC 2.5.1.10
   Geranyl diphosphate + Isopentenyl diphosphate -> Farnesyl diphosphate + Diphosphate  (cytosol)
   Genes: HMPREF9589_RS01610 or (unknown gene and HMPREF9589_RS04755 and unknown genes

3. Farnesyltranstransferase, EC 2.5.1.29
   Farnesyl diphosphate + Isopentenyl diphosphate -> 2-trans,6-trans,10-trans-geranylgeranyl diphosphate(3-) + Diphosphate  (cytosol)
   Genes: HMPREF9589_RS01610 or HMPREF9589_RS04755

4. Squalene epoxidase (nad[c])
   H+ + NADH + O2 + squalene -> (S)-2,3-epoxysqualene + H2O + NAD+  (cytosol)
   Genes: WP_002517672.1

Genes: HMPREF9589_RS04755, HMPREF9589_RS01610, WP_002517672.1

Subsystem: Cholesterol metabolism